# Chlorocyclohexane and chlorobenzene degradation - Klebsiella variicola 342
KEGG pathway kpe00361
Organism: Klebsiella variicola 342 (Prokaryotes > Bacteria > Enterobacteria > Klebsiella)
Projected from a reference pathway through KEGG orthologs, so not all of it need apply to this organism.
Class: Metabolism > Xenobiotics biodegradation and metabolism

[Reactions]
  2,5-Dichloro-carboxymethylenebut-2-en-4-olide => 2,5-Dichloro-4-oxohex-2-enedioate. 2,5-Dichloro-carboxymethylenebut-2-en-4-olide + H2O <=> 2,5-Dichloro-4-oxohex-2-enedioate (R06835, EC 3.1.1.45). Catalysed by carboxymethylenebutenolidase: KPK_0697, KPK_5347.
  cis-2-Chloro-4-carboxymethylenebut-2-en-1,4-olide => 2-Chloromaleylacetate. cis-2-Chloro-4-carboxymethylenebut-2-en-1,4-olide + H2O <=> 2-Chloromaleylacetate (R05511, EC 3.1.1.45). Catalysed by carboxymethylenebutenolidase: KPK_0697, KPK_5347.
  trans-4-Carboxymethylenebut-2-en-4-olide => 2-Maleylacetate. trans-4-Carboxymethylenebut-2-en-4-olide + H2O <=> 2-Maleylacetate (R06838, EC 3.1.1.45). Catalysed by carboxymethylenebutenolidase: KPK_0697, KPK_5347.
  4-Chlorocatechol => 3-Chloro-cis,cis-muconate. 4-Chlorocatechol + Oxygen <=> 3-Chloro-cis,cis-muconate (R04258, EC 1.13.11.1). Catalysed by catechol 1,2-dioxygenase: catA (KPK_2483).
  cis-4-Carboxymethylenebut-2-en-4-olide => 2-Maleylacetate. cis-4-Carboxymethylenebut-2-en-4-olide + H2O <=> 2-Maleylacetate (R03893, EC 3.1.1.45). Catalysed by carboxymethylenebutenolidase: KPK_0697, KPK_5347.
  3-Chloro-cis,cis-muconate => Protoanemonin. 3-Chloro-cis,cis-muconate <=> Protoanemonin + Hydrochloric acid + CO2 (R05390, EC 5.5.1.1). Catalysed by muconate cycloisomerase: catB (KPK_2481).
  Protoanemonin => cis-Acetylacrylate. Protoanemonin + H2O <=> cis-Acetylacrylate (R05510, EC 3.1.1.45). Catalysed by carboxymethylenebutenolidase: KPK_0697, KPK_5347.
  Tetrachlorocatechol => Tetrachloro-cis,cis-muconate. Tetrachlorocatechol + Oxygen <=> Tetrachloro-cis,cis-muconate (R09134, EC 1.13.11.1). Catalysed by catechol 1,2-dioxygenase: catA.
  2,3,5-Trichlorodienelactone => 2,3,5-Trichloromaleylacetate. 2,3,5-Trichlorodienelactone + H2O <=> 2,3,5-Trichloromaleylacetate (R09136, EC 3.1.1.45). Catalysed by carboxymethylenebutenolidase: KPK_0697, KPK_5347.
